One subsystem of 2702.499 (emmamglass/bacterialvaginosis_interactions), a genome-scale metabolic model of Gardnerella vaginalis: 33 reactions and 34 genes.
The model file names no subsystems; reactions are grouped by the subsystem or pathway that their identifiers have in BiGG, VMH, KEGG or MetaCyc, so a group may be only a fragment of its pathway.
Identifiers like gva:HMPREF0424_0921 are KEGG genes, often of other species, which seem to stand in for this genome's matching genes.

1. OPRT, EC 2.4.2.10
   PPi + Orotidylic acid + H+ <=> PRPP + Orotate  (cytosol)
   Genes: gva:HMPREF0424_0921 or bla:BLA_0674

2. UMP diphosphorylase, EC 2.4.2.9
   Uracil + PRPP => PPi + H+ + UMP  (cytosol)
   Genes: gvg:HMPREF0421_20089

3. Rxnqt-4150, EC 3.1.3.5
   H2O + UMP => Uridine + Phosphate  (cytosol)
   Genes: bih:BIP78_1623

4. Uridine:Phosphate Alpha-D-Ribosyltransferase, EC 2.4.2.2, 2.4.2.3
   Phosphate + Uridine <=> Uracil + Ribose 1-phosphate  (cytosol)
   Genes: atm:ANT_25940

5. deoxyuridine:orthophosphate 2-deoxy-D-ribosyltransferase, EC 2.4.2.1, 2.4.2.23, 2.4.2.3
   Phosphate + Deoxyuridine <=> deoxyribose-1-phosphate + Uracil  (cytosol)
   Genes: atm:ANT_25940

6. Ump Kinase, EC 2.7.4.14, 2.7.4.22, 2.7.4.4
   ATP + H+ + UMP <=> ADP + UDP  (cytosol)
   Genes: oek:FFI11_013145 or gvg:HMPREF0421_20809

7. (S)-Dihydroorotate:Nad+ Oxidoreductase, EC 1.3.1.14, 1.3.3.2
   S-Dihydroorotate + NAD <=> NADH + H+ + Orotate  (cytosol)
   Genes: gvg:HMPREF0421_20752

8. (S)-dihydroorotate:quinone oxidoreductase, EC 1.3.5.2
   Chinone + S-Dihydroorotate <=> Quinol + Orotate  (cytosol)
   Genes: gvh:HMPREF9231_1161

9. P1,P4-Bis(5'-Uridyl)-Tetraphosphate Uridylohydrolase, EC 3.6.1.17
   UppppU + H2O => UTP + H+ + UMP  (cytosol)
   Genes: pas:Pars_2202

10. CTP aminohydrolase, EC 3.5.4.13
   CTP + H2O + H+ <=> NH3 + UTP  (cytosol)
   Genes: gvh:HMPREF9231_0072

11. CTP synthase, EC 6.3.4.2
   H2O + ATP + L-Glutamine + UTP => ADP + Phosphate + L-Glutamate + CTP + 2 H+  (cytosol)
   Genes: gvg:HMPREF0421_21084

12. Utp:Ammonia Ligase (Adp-Forming), EC 6.3.4.2
   ATP + NH3 + UTP => ADP + Phosphate + CTP + 2 H+  (cytosol)
   Genes: gvg:HMPREF0421_21084

13. CARBPSYN-RXN, EC 6.3.5.5
   H2O + 2 ATP + L-Glutamine + H2CO3 => Carbamoylphosphate + 2 ADP + Phosphate + L-Glutamate + 2 H+  (cytosol)
   Genes: haxi:HAALTHF_04080n or gvg:HMPREF0421_20758 or gvg:HMPREF0421_20757

14. ASPCARBTRANS-RXN, EC 2.1.3.2
   L-Aspartate + Carbamoylphosphate => N-Carbamoyl-L-aspartate + Phosphate + H+  (cytosol)
   Genes: gvg:HMPREF0421_20748

15. Dihydroorotase, EC 3.5.2.3
   H+ + N-Carbamoyl-L-aspartate <=> H2O + S-Dihydroorotate  (cytosol)
   Genes: gvg:HMPREF0421_20749

16. Dctp Deaminase, EC 3.5.4.13
   dCTP + H2O + H+ <=> NH3 + dUTP  (cytosol)
   Genes: gvh:HMPREF9231_0072

17. Dutp Pyrophosphatase, EC 3.6.1.19, 3.6.1.23
   dUTP + H2O => dUMP + PPi + 2 H+  (cytosol)
   Genes: gvh:HMPREF9231_1158 or gvg:HMPREF0421_20624 or cst:CLOST_0588

18. 5'-Nucleotidase (Dump), EC 3.1.3.5
   H2O + dUMP => Deoxyuridine + Phosphate  (cytosol)
   Genes: bih:BIP78_1623

19. ATP:dUMP phosphotransferase, EC 2.7.4.4, 2.7.4.9
   ATP + H+ + dUMP <=> dUDP + ADP  (cytosol)
   Genes: gvh:HMPREF9231_1283

20. 2'-Deoxyuridine 5'-diphosphate:oxidized-thioredoxin, EC 1.17.4.1
   UDP + trdrd <=> H2O + dUDP + trdox  (cytosol)
   Genes: jpo:G7058_09485 or gvg:HMPREF0421_21332 or gva:HMPREF0424_0176 or mev:Metev_0772

21. Atp:Dudp Phosphotransferase, EC 2.7.4.6
   ATP + dUDP <=> ADP + dUTP  (cytosol)

22. Thioredoxin Reductase (Nadph), EC 1.6.4.5, 1.8.1.9
   trdox + NADPH + H+ <=> trdrd + NADP  (cytosol)
   Genes: psyh:D0S48_18060 or gvg:HMPREF0421_20118 or cmr:Cycma_1744 or tsm:ASU32_13775

23. 2'-Deoxycytidine diphosphate:oxidized-thioredoxin 2'-oxidoreductase, EC 1.17.4.1
   CDP + trdrd <=> H2O + dCDP + trdox  (cytosol)
   Genes: jpo:G7058_09485 or gvg:HMPREF0421_21332 or gva:HMPREF0424_0176 or mev:Metev_0772

24. Cytidylate Kinase, EC 2.7.4.14, 2.7.4.25
   ATP + H+ + dCMP <=> dCDP + ADP  (cytosol)
   Genes: oek:FFI11_013145

25. 5,10-Methylenetetrahydrofolate:dUMP C-methyltransferase, EC 2.1.1.45
   5-10-Methylenetetrahydrofolate + dUMP => dTMP + Dihydrofolate  (cytosol)
   Genes: gvg:HMPREF0421_20547

26. 5'-nucleotidase (dTMP), EC 3.1.3.35, 3.1.3.5
   dTMP + H2O => Thymidine + Phosphate  (cytosol)
   Genes: bih:BIP78_1623

27. Thymidylate Kinase, EC 2.7.4.12, 2.7.4.13, 2.7.4.9
   ATP + H+ + dTMP <=> dTDP + ADP  (cytosol)
   Genes: gvh:HMPREF9231_1283

28. 5'-Nucleotidase (Dcmp), EC 3.1.3.-, 3.1.3.5
   dCMP + H2O => Deoxycytidine + Phosphate  (cytosol)
   Genes: bih:BIP78_1623

29. Cytidine-5'-Monophosphate Phosphohydrolase, EC 3.1.3.5, 3.1.3.91
   CMP + H2O => Cytidine + Phosphate  (cytosol)
   Genes: bih:BIP78_1623

30. Cytidylate Kinase, EC 2.7.4.14, 2.7.4.25
   ATP + CMP + H+ <=> CDP + ADP  (cytosol)
   Genes: oek:FFI11_013145

31. ODCase, EC 4.1.1.23
   H+ + Orotidylic acid => CO2 + UMP  (cytosol)
   Genes: gvh:HMPREF9231_0805 or gvg:HMPREF0421_20750

32. Cytidine-5'-Monophosphate Phosphoribohydrolase, EC 3.2.2.10
   H2O + CMP <=> Cytosine + alpha-D-Ribose 5-phosphate  (cytosol)
   Genes: prag:EKN56_03970

33. ATP:pseudouridine 5'-phosphotransferase, EC 2.7.1.83
   Pseudouridine + ATP <=> Pseudouridine 5'-phosphate + ADP + H+  (cytosol)
   Genes: gvg:HMPREF0421_21148

Subsystem: Pyrimidine metabolism